One subsystem of AGORA 1.03 Bacillus vallismortis DV1-F-3, a genome-scale metabolic model of Bacillus vallismortis DV1-F-3: 12 reactions and 12 genes.

reaction | equation | compartment | EC | gene rule | PMID
acyl-carrier protein synthase | apoprotein + CoA -> acyl carrier protein + H+ + adenosine 3,5-bismonophosphate(4-) | cytosol | 2.7.8.7 | g.23549.CDS.4103 | -
ATP:Pantothenate 4-Phosphotransferase | ATP + pantetheine <-> ADP + H+ + Pantetheine 4-phosphate | cytosol | - | g.23549.CDS.708 | -
Phosphopantetheine Adenylyltransferase (Ec 2.7.7.3) | ATP + H+ + Pantetheine 4-phosphate -> Dephospho-CoA + Diphosphate | cytosol | - | 1051502.3.peg.381 | -
Dephospho Coenzyme A Kinase | ATP + Dephospho-CoA -> ADP + CoA + H+ | cytosol | 2.7.1.24 | 1051502.3.peg.2257 | -
2 dehydropantoate formaldehyde lyase 3 methyl 2 oxobutanoate forming | 2-Dehydropantoate <-> 3-methyl-2-oxobutanoate + formaldehyde | cytosol | - | g.23549.CDS.1388 | -
3-methyl-2-oxobutanoate hydroxymethyltransferase | 3-methyl-2-oxobutanoate + H2O + 5,10-Methylenetetrahydrofolate -> 2-Dehydropantoate + 5,6,7,8-Tetrahydrofolate | cytosol | 2.1.2.11 | 1051502.3.peg.3169 | -
2 dehydropantoate 2 reductase | 2-Dehydropantoate + H+ + NADPH <-> NADP+ + (R)-Pantoate | cytosol | - | 1051502.3.peg.391 or 1051502.3.peg.852 | -
pantothenate synthase | beta-alanine + ATP + (R)-Pantoate -> AMP + H+ + (R)-Pantothenate + Diphosphate | cytosol | 6.3.2.1 | 1051502.3.peg.3170 | -
Pantothenate Kinase | ATP + (R)-Pantothenate -> D-4-Phosphopantothenate + ADP + H+ | cytosol | 2.7.1.33 | 1051502.3.peg.702 | -
Phosphopantothenate-Cysteine Ligase | D-4-Phosphopantothenate + ATP + L-cysteine -> N-((R)-4-Phosphopantothenoyl)-L-cysteine + AMP + H+ + Diphosphate | cytosol | 6.3.2, 6.3.2.5 | 1051502.3.peg.216 | -
Phosphopantothenoylcysteine Decarboxylase | N-((R)-4-Phosphopantothenoyl)-L-cysteine + H+ -> CO2 + Pantetheine 4-phosphate | cytosol | 4.1.1.36 | 1051502.3.peg.216 | -
(R)-4-Phosphopantothenate:L-Cysteine Ligase Ec:6.3.2.5 | D-4-Phosphopantothenate + CTP + L-cysteine -> N-((R)-4-Phosphopantothenoyl)-L-cysteine + CMP + H+ + Diphosphate | cytosol | - | g.23549.CDS.50 | -

Subsystem: CoA synthesis